Pathway: Selenocompound metabolism - Glaesserella parasuis ZJ0906
KEGG pathway hpaz00450
Organism: Glaesserella parasuis ZJ0906 (Prokaryotes > Bacteria > other Gammaproteobacteria > Glaesserella)
Genes are placed on KEGG's reference pathway by orthology. The organism may not use every step.
Class: Metabolism > Metabolism of other amino acids

## Reactions
  Hydrogen selenide => Selenophosphoric acid. ATP + Hydrogen selenide + H2O <=> AMP + Selenophosphoric acid + Orthophosphate (R03595, EC 2.7.9.3). Catalysed by selenide, water dikinase: K756_05900.
  L-Seryl-tRNA(Sec) + Selenophosphoric acid => L-Selenocysteinyl-tRNA(Sec). L-Seryl-tRNA(Sec) + Selenophosphoric acid <=> L-Selenocysteinyl-tRNA(Sec) + Orthophosphate (R08219, EC 2.9.1.1). Catalysed by L-seryl-tRNA(Ser) seleniumtransferase: K756_10355.
  L-Selenocystathionine => Selenohomocysteine. L-Selenocystathionine + H2O <=> Selenohomocysteine + Ammonia + Pyruvate (R04941, EC 4.4.1.13). Catalysed by cysteine-S-conjugate beta-lyase: K756_06965.
  Selenohomocysteine => L-Selenomethionine. Selenohomocysteine + 5-Methyltetrahydropteroyltri-L-glutamate <=> L-Selenomethionine + Tetrahydropteroyltri-L-glutamate (R09365, EC 2.1.1.14). Catalysed by 5-methyltetrahydropteroyltriglutamate--homocysteine methyltransferase: K756_08360.
  L-Selenomethionine => Selenomethionyl-tRNA(Met). ATP + L-Selenomethionine + tRNA(Met) <=> AMP + Diphosphate + Selenomethionyl-tRNA(Met) (R04773, EC 6.1.1.10). Catalysed by methionyl-tRNA synthetase: metG (K756_06330).
  Selenite => Hydrogen selenide. Hydrogen selenide + 3 NADP+ + 3 H2O <=> Selenite + 3 NADPH + 5 H+ (R03596, EC 1.8.1.9). Catalysed by thioredoxin reductase (NADPH): K756_02255.
  Methylselenic acid => Methaneselenol. 2 NADPH + 2 H+ + Methylselenic acid <=> 2 NADP+ + 2 H2O + Methaneselenol (R09372, EC 1.8.1.9). Catalysed by thioredoxin reductase (NADPH): K756_02255.
